One subsystem of ecoli_k12_genome (kshitijtandon/fisabio-gapseq-workshop), a genome-scale metabolic model of an organism or community that the file does not name: 6 reactions and 2 genes.

1. Lactose galactohydrolase, EC 3.2.1.108
   H2O + LACT → D-Glucose + Galactose  (cytosol)
   Genes: NP_414878.1 or YP_026199.1

2. Lactose galactohydrolase, EC 3.2.1.108
   H2O + beta-Lactose → beta-D-Glucose + beta D-Galactose  (cytosol)
   Genes: NP_414878.1 or YP_026199.1

3. Lactose galactohydrolase, EC 3.2.1.108
   H2O + LACT → Galactose + ALPHA-D-GLUCOSE  (cytosol)
   Genes: NP_414878.1 or YP_026199.1

4. Lactose galactohydrolase, EC 3.2.1.108
   H2O + LACT → beta D-Galactose + ALPHA-D-GLUCOSE  (cytosol)
   Genes: NP_414878.1 or YP_026199.1

5. Lactase, EC 3.2.1.108
   H2O + LACT → beta-D-Glucose + beta D-Galactose  (cytosol)
   Genes: NP_414878.1 or YP_026199.1

6. Lactose galactohydrolase, EC 3.2.1.108
   H2O + beta-Lactose → D-Glucose + Galactose  (cytosol)
   Genes: NP_414878.1 or YP_026199.1

Subsystem: lactose degradation III